Treponema_bryantii_NK4A124_[TrebryNK4A124_FD] (thh32/MiMiC2): pyruvate fermentation to isobutanol (engineered)
Organism: Treponema bryantii NK4A124
4 reactions and 1 gene.

1. 2,3-Dihydroxy-3-methylbutanoate hydro-lyase (rxn00898_c0), EC 4.2.1.9
   2,3-Dihydroxy-isovalerate => H2O + 3-Methyl-2-oxobutanoate  (cytosol)
   Genes: scaffold00002_117372_119057

2. (R)-2,3-Dihydroxy-3-methylpentanoate hydro-lyase (rxn03437_c0), EC 4.2.1.9
   2,3-Dihydroxy-3-methylvalerate => H2O + 3MOP  (cytosol)
   Genes: scaffold00002_117372_119057

3. dihydroxy-acid dehydratase (2,3-dihydroxy-3-methylpentanoate) (rxn09889_c0), EC 4.2.1.9
   2,3-Dihydroxy-3-methylvalerate => H2O + (R)-2-Oxo-3-methylpentanoate  (cytosol)
   Genes: scaffold00002_117372_119057

4. (R)-2,3-Dihydroxy-3-methylbutanoate hydro-lyase (rxn15467_c0), EC 4.2.1.9
   (2R)-2,3-dihydroxy-3-methylbutanoate => H2O + 3-Methyl-2-oxobutanoate  (cytosol)
   Genes: scaffold00002_117372_119057